phenylpropanoid volatiles glycoconjugation (tomato) in an organism or community that the file does not name
Subsystem of metaCycRxns (SysBioChalmers/RAVEN), a genome-scale metabolic model of an organism or community that the file does not name. It holds 9 reactions.

- UDP-glucose + Eugenol -> eugenol O-beta-D-glucopyranoside + H+ + UDP. RXN-20313, no gene assigned.
- eugenol O-beta-D-glucopyranoside + UDP-xylose -> eugenol O-beta-D-xylopyranosyl-(1->6)-O-beta-D-glucopyranoside + H+ + UDP. RXN18C3-55, no gene assigned. PMID 23956261.
- UDP-glucose + eugenol O-beta-D-xylopyranosyl-(1->6)-O-beta-D-glucopyranoside -> eugenol 2-O-beta-D-glucopyranosyl-(1 -> 2)-[O-beta-D-xylopyranosyl-(1 -> 6)]-O-beta-D-glucopyranoside + H+ + UDP. eugenyl-xylopyranosyl-glucopyranoside glucosyltransferase, no gene assigned. PMID 23956261.
- UDP-glucose + Guaiacol -> guaiacol O-beta-D-glucopyranoside + H+ + UDP. RXN-20311, no gene assigned.
- guaiacol O-beta-D-glucopyranoside + UDP-xylose -> guaiacol O-beta-D-xylopyranosyl-(1->6)-O-beta-D-glucopyranoside + H+ + UDP. RXN18C3-57, no gene assigned. PMID 23956261.
- UDP-glucose + guaiacol O-beta-D-xylopyranosyl-(1->6)-O-beta-D-glucopyranoside -> guaiacol 2-O-beta-D-glucopyranosyl-(1 -> 2)-[O-beta-D-xylopyranosyl-(1 -> 6)]-O-beta-D-glucopyranoside + H+ + UDP. guaiacyl-xylopyranosyl-glucopyranoside glucosyltransferase, no gene assigned. PMID 23956261.
- UDP-glucose + Methyl salicylate -> methylsalicylate O-beta-D-glucopyranoside + H+ + UDP. RXN-20310, no gene assigned.
- methylsalicylate O-beta-D-glucopyranoside + UDP-xylose -> methylsalicylate O-beta-D-xylopyranosyl-(1->6)-O-beta-D-glucopyranoside + H+ + UDP. RXN18C3-56, no gene assigned. PMID 23956261.
- UDP-glucose + methylsalicylate O-beta-D-xylopyranosyl-(1->6)-O-beta-D-glucopyranoside -> methylsalicyl-6-O-beta-D-xylopyranosyl-1,2-beta-D-diglucopyranoside + H+ + UDP. methylsalicyl-xylopyranosyl-glucopyranoside glucosyltransferase, no gene assigned. PMID 23956261.